Fatty acid metabolism - Prescottella defluvii
KEGG pathway pdef01212
Organism: Prescottella defluvii (Prokaryotes > Bacteria > Actinomycetota > Prescottella)
Genes are placed on KEGG's reference pathway by orthology. The organism may not use every step.
Only part of this genome's gene assignments is listed here.
Class: Pathway map

[beta-Oxidation (module M00087, partly present)]
1) Palmitoyl-CoA => trans-Hexadec-2-enoyl-CoA. Palmitoyl-CoA + FAD <=> trans-Hexadec-2-enoyl-CoA + FADH2 (R01279, EC 1.3.8.7, 1.3.8.8). Catalysed by acyl-CoA dehydrogenase: P9209_03000, P9209_10005, P9209_12425, P9209_22035; long-chain-acyl-CoA dehydrogenase: P9209_21390.
2) trans-Hexadec-2-enoyl-CoA <=> (S)-3-Hydroxyhexadecanoyl-CoA. (S)-3-Hydroxyhexadecanoyl-CoA <=> trans-Hexadec-2-enoyl-CoA + H2O (R04738, EC 4.2.1.17). Catalysed by enoyl-CoA hydratase: P9209_23090, P9209_24820.
3) (S)-3-Hydroxyhexadecanoyl-CoA <=> 3-Oxopalmitoyl-CoA. Reaction R04737.
4) 3-Oxopalmitoyl-CoA <=> Tetradecanoyl-CoA + Acetyl-CoA. Tetradecanoyl-CoA + Acetyl-CoA <=> CoA + 3-Oxopalmitoyl-CoA (R03991, EC 2.3.1.16). Catalysed by acetyl-CoA acyltransferase: P9209_28205.
5) Tetradecanoyl-CoA => trans-Tetradec-2-enoyl-CoA. Tetradecanoyl-CoA + FAD <=> trans-Tetradec-2-enoyl-CoA + FADH2 (R03990, EC 1.3.8.7, 1.3.8.8). Catalysed by acyl-CoA dehydrogenase: P9209_03000, P9209_10005, P9209_12425, P9209_22035; long-chain-acyl-CoA dehydrogenase: P9209_21390.
6) trans-Tetradec-2-enoyl-CoA <=> (S)-3-Hydroxytetradecanoyl-CoA. (S)-3-Hydroxytetradecanoyl-CoA <=> trans-Tetradec-2-enoyl-CoA + H2O (R04740, EC 4.2.1.17). Catalysed by enoyl-CoA hydratase: P9209_23090, P9209_24820.
7) (S)-3-Hydroxytetradecanoyl-CoA <=> 3-Oxotetradecanoyl-CoA. Reaction R04739.
8) 3-Oxotetradecanoyl-CoA <=> Lauroyl-CoA + Acetyl-CoA. Lauroyl-CoA + Acetyl-CoA <=> CoA + 3-Oxotetradecanoyl-CoA (R03858, EC 2.3.1.16). Catalysed by acetyl-CoA acyltransferase: P9209_28205.
9) Lauroyl-CoA => 2-trans-Dodecenoyl-CoA. Lauroyl-CoA + FAD <=> 2-trans-Dodecenoyl-CoA + FADH2 (R03857, EC 1.3.8.7, 1.3.8.8). Catalysed by acyl-CoA dehydrogenase: P9209_03000, P9209_10005, P9209_12425, P9209_22035; long-chain-acyl-CoA dehydrogenase: P9209_21390.
10) 2-trans-Dodecenoyl-CoA <=> (S)-3-Hydroxydodecanoyl-CoA. (S)-3-Hydroxydodecanoyl-CoA <=> 2-trans-Dodecenoyl-CoA + H2O (R04170, EC 4.2.1.17). Catalysed by enoyl-CoA hydratase: P9209_23090, P9209_24820.
11) (S)-3-Hydroxydodecanoyl-CoA <=> 3-Oxododecanoyl-CoA. Reaction R04741.
12) 3-Oxododecanoyl-CoA <=> Decanoyl-CoA + Acetyl-CoA. Decanoyl-CoA + Acetyl-CoA <=> CoA + 3-Oxododecanoyl-CoA (R04742, EC 2.3.1.16). Catalysed by acetyl-CoA acyltransferase: P9209_28205.
13) Decanoyl-CoA => trans-Dec-2-enoyl-CoA. Decanoyl-CoA + FAD <=> trans-Dec-2-enoyl-CoA + FADH2 (R04754, EC 1.3.8.7, 1.3.8.8). Catalysed by acyl-CoA dehydrogenase: P9209_03000, P9209_10005, P9209_12425, P9209_22035; long-chain-acyl-CoA dehydrogenase: P9209_21390.
14) trans-Dec-2-enoyl-CoA <=> (S)-Hydroxydecanoyl-CoA. (S)-Hydroxydecanoyl-CoA <=> trans-Dec-2-enoyl-CoA + H2O (R04744, EC 4.2.1.17). Catalysed by enoyl-CoA hydratase: P9209_23090, P9209_24820.
15) (S)-Hydroxydecanoyl-CoA <=> 3-Oxodecanoyl-CoA. Reaction R04743.
16) 3-Oxodecanoyl-CoA <=> Octanoyl-CoA + Acetyl-CoA. Octanoyl-CoA + Acetyl-CoA <=> CoA + 3-Oxodecanoyl-CoA (R03778, EC 2.3.1.16). Catalysed by acetyl-CoA acyltransferase: P9209_28205.
17) Octanoyl-CoA => trans-Oct-2-enoyl-CoA. Octanoyl-CoA + FAD <=> trans-Oct-2-enoyl-CoA + FADH2 (R03777, EC 1.3.8.7, 1.3.8.8). Catalysed by acyl-CoA dehydrogenase: P9209_03000, P9209_10005, P9209_12425, P9209_22035; long-chain-acyl-CoA dehydrogenase: P9209_21390.
18) trans-Oct-2-enoyl-CoA <=> (S)-3-Hydroxyoctanoyl-CoA. (S)-3-Hydroxyoctanoyl-CoA <=> trans-Oct-2-enoyl-CoA + H2O (R04746, EC 4.2.1.17). Catalysed by enoyl-CoA hydratase: P9209_23090, P9209_24820.
19) (S)-3-Hydroxyoctanoyl-CoA <=> 3-Oxooctanoyl-CoA. Reaction R04745.
20) 3-Oxooctanoyl-CoA <=> Hexanoyl-CoA + Acetyl-CoA. Hexanoyl-CoA + Acetyl-CoA <=> CoA + 3-Oxooctanoyl-CoA (R04747, EC 2.3.1.16). Catalysed by acetyl-CoA acyltransferase: P9209_28205.
21) Hexanoyl-CoA => trans-Hex-2-enoyl-CoA. Hexanoyl-CoA + FAD <=> trans-Hex-2-enoyl-CoA + FADH2 (R04751, EC 1.3.8.7, 1.3.8.8). Catalysed by acyl-CoA dehydrogenase: P9209_03000, P9209_10005, P9209_12425, P9209_22035; long-chain-acyl-CoA dehydrogenase: P9209_21390.
22) trans-Hex-2-enoyl-CoA <=> (S)-Hydroxyhexanoyl-CoA. (S)-Hydroxyhexanoyl-CoA <=> trans-Hex-2-enoyl-CoA + H2O (R04749, EC 4.2.1.17). Catalysed by enoyl-CoA hydratase: P9209_23090, P9209_24820.
23) (S)-Hydroxyhexanoyl-CoA <=> 3-Oxohexanoyl-CoA. Reaction R04748.
24) 3-Oxohexanoyl-CoA <=> Butanoyl-CoA + Acetyl-CoA. Acetyl-CoA + Butanoyl-CoA <=> CoA + 3-Oxohexanoyl-CoA (R01177, EC 2.3.1.16, 2.3.1.9). Catalysed by acetyl-CoA C-acetyltransferase: P9209_05580, P9209_05725, P9209_21850, P9209_26820, P9209_27410, P9209_28940; acetyl-CoA acyltransferase: P9209_28205.
25) Butanoyl-CoA <=> Crotonoyl-CoA. Butanoyl-CoA + FAD <=> FADH2 + Crotonoyl-CoA (R01175, EC 1.3.8.7). Catalysed by acyl-CoA dehydrogenase: P9209_03000, P9209_10005, P9209_12425, P9209_22035.
26) Crotonoyl-CoA <=> (S)-3-Hydroxybutanoyl-CoA. (S)-3-Hydroxybutanoyl-CoA <=> Crotonoyl-CoA + H2O (R03026, EC 4.2.1.17). Catalysed by enoyl-CoA hydratase: P9209_23090, P9209_24820.
27) (S)-3-Hydroxybutanoyl-CoA <=> Acetoacetyl-CoA. Reaction R01975.
28) Acetoacetyl-CoA <=> Acetyl-CoA. 2 Acetyl-CoA <=> CoA + Acetoacetyl-CoA (R00238, EC 2.3.1.16, 2.3.1.9). Catalysed by acetyl-CoA C-acetyltransferase: P9209_05580, P9209_05725, P9209_21850, P9209_26820, P9209_27410, P9209_28940; acetyl-CoA acyltransferase: P9209_28205.

[Fatty acid biosynthesis, initiation (module M00082, partly present)]
1) Acetyl-CoA => Malonyl-CoA. ATP + Acetyl-CoA + HCO3- <=> ADP + Orthophosphate + Malonyl-CoA (R00742, EC 6.4.1.2). Catalysed by acetyl-CoA/propionyl-CoA carboxylase carboxyl transferase subunit: P9209_14730.
2) Malonyl-CoA => Malonyl-[acyl-carrier protein]. Malonyl-CoA + Acyl-carrier protein <=> CoA + Malonyl-[acyl-carrier protein] (R01626, EC 2.3.1.39). Catalysed by [acyl-carrier-protein] S-malonyltransferase: P9209_14745.
3) From the substrate of step 1: Acetyl-CoA => Acetyl-[acyl-carrier protein]. Reaction R01624.
4) Acetyl-[acyl-carrier protein] + Malonyl-[acyl-carrier protein] => Acetoacetyl-[acp]. Reaction R04355.
- Alternative to steps 3-4: Acetyl-CoA + Malonyl-[acyl-carrier protein] => Acetoacetyl-[acp]. Acetyl-CoA + Malonyl-[acyl-carrier protein] <=> Acetoacetyl-[acp] + CoA + CO2 (R10707, EC 2.3.1.180). Catalysed by 3-oxoacyl-[acyl-carrier-protein] synthase III: P9209_23070.

[Further reactions]
- Acetoacetyl-[acp] => (3R)-3-Hydroxybutanoyl-[acyl-carrier protein]. (3R)-3-Hydroxybutanoyl-[acyl-carrier protein] + NADP+ <=> Acetoacetyl-[acp] + NADPH + H+ (R04533, EC 1.1.1.100). Catalysed by 3-oxoacyl-[acyl-carrier protein] reductase: P9209_01025, P9209_01150, fabG (P9209_02860), fabG (P9209_05445), fabG (P9209_05590), P9209_07760, P9209_23065, P9209_28950.
- 3-Oxohexanoyl-[acp] => (3R)-3-Hydroxyhexanoyl-[acyl-carrier protein]. (3R)-3-Hydroxyhexanoyl-[acyl-carrier protein] + NADP+ <=> 3-Oxohexanoyl-[acp] + NADPH + H+ (R04953, EC 1.1.1.100). Catalysed by 3-oxoacyl-[acyl-carrier protein] reductase: P9209_01025, P9209_01150, fabG, P9209_07760, P9209_23065, P9209_28950.
- 3-Oxooctanoyl-[acp] => (3R)-3-Hydroxyoctanoyl-[acyl-carrier protein]. (3R)-3-Hydroxyoctanoyl-[acyl-carrier protein] + NADP+ <=> 3-Oxooctanoyl-[acp] + NADPH + H+ (R04536, EC 1.1.1.100). Catalysed by 3-oxoacyl-[acyl-carrier protein] reductase: P9209_01025, P9209_01150, fabG, P9209_07760, P9209_23065, P9209_28950.
- 3-Oxodecanoyl-[acp] => (3R)-3-Hydroxydecanoyl-[acyl-carrier protein]. (3R)-3-Hydroxydecanoyl-[acyl-carrier protein] + NADP+ <=> 3-Oxodecanoyl-[acp] + NADPH (R04534, EC 1.1.1.100). Catalysed by 3-oxoacyl-[acyl-carrier protein] reductase: P9209_01025, P9209_01150, fabG, P9209_07760, P9209_23065, P9209_28950.
- 3-Oxododecanoyl-[acp] => (3R)-3-Hydroxydodecanoyl-[acyl-carrier protein]. (3R)-3-Hydroxydodecanoyl-[acyl-carrier protein] + NADP+ <=> 3-Oxododecanoyl-[acp] + NADPH + H+ (R04964, EC 1.1.1.100). Catalysed by 3-oxoacyl-[acyl-carrier protein] reductase: P9209_01025, P9209_01150, fabG, P9209_07760, P9209_23065, P9209_28950.
- 3-Oxotetradecanoyl-[acp] => (3R)-3-Hydroxytetradecanoyl-[acyl-carrier protein]. (3R)-3-Hydroxytetradecanoyl-[acyl-carrier protein] + NADP+ <=> 3-Oxotetradecanoyl-[acp] + NADPH + H+ (R04566, EC 1.1.1.100). Catalysed by 3-oxoacyl-[acyl-carrier protein] reductase: P9209_01025, P9209_01150, fabG, P9209_07760, P9209_23065, P9209_28950.
- 3-Oxohexadecanoyl-[acp] => (3R)-3-Hydroxypalmitoyl-[acyl-carrier protein]. (3R)-3-Hydroxypalmitoyl-[acyl-carrier protein] + NADP+ <=> 3-Oxohexadecanoyl-[acp] + NADPH + H+ (R04543, EC 1.1.1.100). Catalysed by 3-oxoacyl-[acyl-carrier protein] reductase: P9209_01025, P9209_01150, fabG, P9209_07760, P9209_23065, P9209_28950.
- Hexadecanoic acid => Palmitoyl-CoA. ATP + Hexadecanoic acid + CoA <=> AMP + Palmitoyl-CoA + Diphosphate (R01280, EC 6.2.1.3). Catalysed by long-chain-fatty-acid---CoA ligase: P9209_02995.
- 3-Oxostearoyl-[acp] => (3R)-3-Hydroxyoctadecanoyl-[acyl-carrier protein]. 3-Oxostearoyl-[acp] + NADPH + H+ <=> (3R)-3-Hydroxyoctadecanoyl-[acyl-carrier protein] + NADP+ (R07763, EC 1.1.1.100). Catalysed by 3-oxoacyl-[acyl-carrier protein] reductase: P9209_01025, P9209_01150, fabG, P9209_07760, P9209_23065, P9209_28950.

[Modules complete in this genome]
- beta-Oxidation, acyl-CoA synthesis (M00086)

[Related pathways]
- Citrate cycle (TCA cycle)
